AGORA2 Klebsiella pneumoniae subsp pneumoniae KPNIH23: Pentose phosphate pathway
Organism: Klebsiella pneumoniae subsp pneumoniae KPNIH23
29 reactions and 62 genes.
Reactions are grouped by the subsystem they have in other AGORA2 strains.

- ATP + 2-deoxy-D-ribose => 2-deoxy-D-ribose 5-phosphate(2-) + ADP + proton in the cytoplasm. Deoxyribokinase (EC 2.7.1.15), encoded by WP_002882537.1 or KPNIH23_RS23825 or WP_002886941.1 or KPNIH23_RS20960 or WP_004153884.1 or KPNIH23_RS12905 or KPNIH23_RS05295.
- 2-deoxy-D-ribose 5-phosphate(2-) <=> Acetaldehyde + Glyceraldehyde 3-phosphate in the cytoplasm. 2-Deoxy-D-ribose-5-phosphate acetaldehyde-lyase (EC 4.1.2.4), encoded by KPNIH23_RS09200 or KPNIH23_RS24260.
- Glyceraldehyde 3-phosphate + Sedoheptulose 7-phosphate <=> D-Erythrose 4-phosphate + D-Fructose 6-phosphate in the cytoplasm. Transaldolase (EC 2.2.1.2), encoded by 1168064.3.2429_41.peg or 1168064.3.2571_41.peg or 1168064.3.2811_41.peg.
- Sedoheptulose 1,7-bisphosphate <=> Dihydroxyacetone phosphate + D-Erythrose 4-phosphate in the cytoplasm. Sedoheptulose 1,7-bisphosphate D-glyceraldehyde-3-phosphate-lyase (EC 4.1.2.13), encoded by KPNIH23_RS23830 or KPNIH23_RS13000 or KPNIH23_RS17755.
- D-Erythrose 4-phosphate + D-xylulose 5-phosphate(2-) <=> D-Fructose 6-phosphate + Glyceraldehyde 3-phosphate in the cytoplasm. Transketolase (EC 2.2.1.1), encoded by 1168064.3.2812_42.peg or 1168064.3.3056_42.peg or 1168064.3.3328_43.peg or 1168064.3.3329_44.peg or 1168064.3.3512_44.peg or 1168064.3.3513_43.peg.
- proton + Thiamine diphosphate + D-xylulose 5-phosphate(2-) <=> alpha,beta-Dihydroxyethyl-ThDP + Glyceraldehyde 3-phosphate in the cytoplasm. D-xylulose-5-phosphate:thiamin diphosphate glycolaldehydetransferase, encoded by WP_002891360.1.
- alpha-D-Ribose 5-phosphate + D-xylulose 5-phosphate(2-) <=> Glyceraldehyde 3-phosphate + Sedoheptulose 7-phosphate in the cytoplasm. Transketolase (EC 2.2.1.1), encoded by 1168064.3.2812_42.peg or 1168064.3.3056_42.peg or 1168064.3.3328_43.peg or 1168064.3.3329_44.peg or 1168064.3.3512_44.peg or 1168064.3.3513_43.peg.
- ATP + Sedoheptulose 7-phosphate => ADP + proton + Sedoheptulose 1,7-bisphosphate in the cytoplasm. ATPSedoheptulose 7-phosphate 1-phosphotransferase (EC 2.7.1.11), encoded by KPNIH23_RS12655 or KPNIH23_RS15925.
- 2-Deoxy-D-ribose 1-phosphate <=> 2-deoxy-D-ribose 5-phosphate(2-) in the cytoplasm. 2-Deoxy-D-Ribose 1-Phosphate 1, 5-Phosphomutase Ec:5.4.2.7, encoded by KPNIH23_RS09210 or WP_004151380.1 or KPNIH23_RS21195.
- Gluconolactone + Water <=> D-gluconate + proton in the cytoplasm. D-Glucono-1,5-lactone lactonohydrolase (EC 3.1.1.17), encoded by WP_002914112.1.
- Flavin adenine dinucleotide oxidized + D-gluconate => 2-Dehydro-D-gluconate + Flavin adenine dinucleotide reduced in the cytoplasm. gluconate 2-dehydrogenase (acceptor) (EC 1.1.99.3), encoded by KPNIH23_RS09125 or KPNIH23_RS09120 or KPNIH23_RS09130.
- D-gluconate + Nicotinamide adenine dinucleotide phosphate <=> 2-Dehydro-D-gluconate + proton + Nicotinamide adenine dinucleotide phosphate - reduced in the cytoplasm. D-gluconate:NAPD oxidoreductase (EC 1.1.1.215), encoded by WP_002908285.1 or WP_002908287.1.
- D-gluconate => 2-Dehydro-3-deoxy-D-gluconate + Water in the cytoplasm. Gluconate dehydratase (EC 4.2.1.39), encoded by WP_002917960.1.
- ATP + D-gluconate => 6-Phospho-D-gluconate + ADP + proton in the cytoplasm. gluconokinase (EC 2.7.1.12), encoded by WP_002920775.1 or KPNIH23_RS25645 or WP_002920775.1 or KPNIH23_RS25645.
- 6-Phospho-D-gluconate => 2-Dehydro-3-deoxy-D-gluconate 6-phosphate + Water in the cytoplasm. 6-phosphogluconate dehydratase (EC 4.2.1.12), encoded by 1168064.3.980_2.peg.
- 2-Dehydro-3-deoxy-D-gluconate 6-phosphate => Glyceraldehyde 3-phosphate + Pyruvate in the cytoplasm. 2-dehydro-3-deoxy-phosphogluconate aldolase (EC 4.1.2.14), no gene assigned.
- 6-Phospho-D-gluconate + Nicotinamide adenine dinucleotide phosphate => Carbon dioxide + Nicotinamide adenine dinucleotide phosphate - reduced + D-ribulose 5-phosphate(2-) in the cytoplasm. Phosphogluconate Dehydrogenase (EC 1.1.1.351, 1.1.1.44), encoded by 1168064.3.5240_18.peg.
- D-ribulose 5-phosphate(2-) <=> D-xylulose 5-phosphate(2-) in the cytoplasm. Ribulose 5-Phosphate 3-Epimerase (EC 5.1.3.1), encoded by WP_002920259.1 or KPNIH23_RS06690 or KPNIH23_RS22140 or KPNIH23_RS24270 or KPNIH23_RS02405 or WP_004152484.1.
- alpha-D-Ribose 5-phosphate <=> D-ribulose 5-phosphate(2-) in the cytoplasm. Ribose-5-Phosphate Isomerase (EC 5.3.1.6), encoded by 1168064.3.3064_39.peg.
- D-Glucose 6-phosphate + Nicotinamide adenine dinucleotide phosphate => 6-phospho-D-glucono-1,5-lactone + proton + Nicotinamide adenine dinucleotide phosphate - reduced in the cytoplasm. glucose 6-phosphate dehydrogenase, encoded by KPNIH23_RS23040 or WP_002911427.1.
- 6-phospho-D-glucono-1,5-lactone + Water => 6-Phospho-D-gluconate + proton in the cytoplasm. 6-Phosphogluconolactonase (EC 3.1.1.31), encoded by 1168064.3.4514_32.peg or 1168064.3.4824_32.peg.
- D-glucose [periplasm] + Water [periplasm] + Ubiquinone-8 [cytoplasm] => D-gluconate [periplasm] + proton [periplasm] + Ubiquinol-8 [cytoplasm]. Glucose dehydrogenase (ubiquinone-8 as acceptor), periplasmatic, no gene assigned.
- Sedoheptulose + ATP <=> Sedoheptulose 1-phosphate + ADP + proton in the cytoplasm. ATP:Sedoheptulose 1-Phosphotransferase (EC 2.7.1.3), encoded by KPNIH23_RS01420.
- alpha-D-Ribose 1-phosphate <=> alpha-D-Ribose 5-phosphate in the cytoplasm. Phosphopentomutase (EC 5.4.2.-, 5.4.2.2, 5.4.2.7), encoded by KPNIH23_RS09210 or WP_004151380.1 or KPNIH23_RS21195.
- ATP + alpha-D-Ribose 5-phosphate <=> AMP + proton + 5-Phospho-alpha-D-ribose 1-diphosphate in the cytoplasm. Phosphoribosylpyrophosphate Synthetase (EC 2.7.6.1), encoded by WP_002910407.1 or KPNIH23_RS09550 or WP_002915217.1.
- ATP + D-ribose => ADP + proton + alpha-D-Ribose 5-phosphate in the cytoplasm. Ribokinase (EC 2.7.1.15), encoded by WP_002882537.1 or KPNIH23_RS05295 or KPNIH23_RS23825 or WP_002886941.1 or KPNIH23_RS20960 or WP_004153884.1 or KPNIH23_RS12905.
- ATP + D-ribulose => ADP + proton + D-ribulose 5-phosphate(2-) in the cytoplasm. D-Ribulokinase (EC 2.7.1.47), encoded by KPNIH23_RS12450 or WP_002912697.1 or WP_002888368.1 or KPNIH23_RS17745 or KPNIH23_RS26865 or WP_004151131.1.
- ATP + L-Ribulose => ADP + proton + L-Ribulose 5-phosphate in the cytoplasm. L-ribulokinase (L-ribulose) (EC 2.7.1.16), encoded by WP_002912697.1 or KPNIH23_RS12450 or WP_002888368.1.
- ATP + D-xylulose => ADP + proton + D-xylulose 5-phosphate(2-) in the cytoplasm. Xylulokinase (EC 2.7.1.17), encoded by KPNIH23_RS24255 or KPNIH23_RS19840 or KPNIH23_RS18305.

Genes: KPNIH23_RS09125, KPNIH23_RS09120, KPNIH23_RS09130, WP_002882537.1, KPNIH23_RS23825, WP_002886941.1, KPNIH23_RS20960, WP_004153884.1, KPNIH23_RS12905, KPNIH23_RS05295, KPNIH23_RS09200, KPNIH23_RS24260, 1168064.3.980_2.peg, KPNIH23_RS23830, KPNIH23_RS13000, KPNIH23_RS17755, WP_002914112.1, KPNIH23_RS23040, WP_002911427.1, WP_002917960.1, WP_002908285.1, WP_002908287.1, 1168064.3.5240_18.peg, WP_002920775.1, KPNIH23_RS25645, KPNIH23_RS01420, KPNIH23_RS12655, KPNIH23_RS15925, 1168064.3.4514_32.peg, 1168064.3.4824_32.peg, KPNIH23_RS09210, WP_004151380.1, KPNIH23_RS21195, WP_002910407.1, KPNIH23_RS09550, WP_002915217.1, KPNIH23_RS12450, WP_002912697.1, WP_002888368.1, KPNIH23_RS17745, KPNIH23_RS26865, WP_004151131.1, WP_002920259.1, KPNIH23_RS06690, KPNIH23_RS22140, KPNIH23_RS24270, KPNIH23_RS02405, WP_004152484.1, 1168064.3.3064_39.peg, 1168064.3.2429_41.peg, 1168064.3.2571_41.peg, 1168064.3.2811_41.peg, WP_002891360.1, 1168064.3.2812_42.peg, 1168064.3.3056_42.peg, 1168064.3.3328_43.peg, 1168064.3.3329_44.peg, 1168064.3.3512_44.peg, 1168064.3.3513_43.peg, KPNIH23_RS24255, KPNIH23_RS19840, KPNIH23_RS18305